biotin biosynthesis I in an organism or community that the file does not name
Subsystem of 24_shewanella_putrefaciens_gca_003315425 (hariszaf/metabolic_toy_model), a genome-scale metabolic model of an organism or community that the file does not name. It holds 10 reactions and 13 genes.
The model file names no subsystems; reactions are grouped by the subsystem or pathway that their identifiers have in BiGG, VMH, KEGG or MetaCyc, so a group may be only a fragment of its pathway.

1. rxn41452_c0, EC 2.1.1.197
   S-Adenosyl-L-methionine + Malonyl-acyl-carrierprotein- <-> S-Adenosyl-homocysteine + Malonyl-acp-methyl-ester  (cytosol)
   Genes: ENSB:Ms7Cf4avnrdnEyX

2. 3-oxo-glutaryl-[acp] methyl ester synthase (rxn47768_c0)
   Malonyl-acyl-carrierprotein- + Malonyl-acp-methyl-ester <-> CO2 + ACP + 3-Ketoglutaryl-ACP-methyl-ester  (cytosol)
   Genes: ENSB:6FfKagv0aPLWCfc or ENSB:5quaEqcQ6MN8_Xs or ENSB:EcRottk656XcngA or ENSB:ztSuW6WyM-yi2fF or ENSB:pFi87UPxV0PARMp or ENSB:IQ1s_GISefm_zM7 or ENSB:OZ8pdzZxK_4Zs9o

3. 3-oxo-glutaryl-[acp] methyl ester reductase (rxn21857_c0), EC 1.1.1.100
   NADPH + H+ + 3-Ketoglutaryl-ACP-methyl-ester <-> NADP + 3-Hydroxyglutaryl-ACP-methyl-ester  (cytosol)
   Genes: ENSB:JdfukLZJtoPhoFI or ENSB:fpadMROtW7xKPxD

4. RXN-11477 (rxn21858_c0), EC 4.2.1.59
   3-Hydroxyglutaryl-ACP-methyl-ester -> H2O + Enoylglutaryl-ACP-methyl-esters  (cytosol)
   Genes: ENSB:BQZs7ebOAH2ubtL

5. RXN-11478 (rxn21859_c0), EC 1.3.1.10
   NADPH + H+ + Enoylglutaryl-ACP-methyl-esters <-> NADP + Glutaryl-ACP-methyl-esters  (cytosol)
   Genes: ENSB:2fYP0tmOUJIR53E

6. RXN-11479 (rxn21860_c0), EC 2.3.1.41
   Malonyl-acyl-carrierprotein- + Glutaryl-ACP-methyl-esters -> CO2 + ACP + 3-Ketopimeloyl-ACP-methyl-esters  (cytosol)
   Genes: ENSB:6FfKagv0aPLWCfc or ENSB:5quaEqcQ6MN8_Xs or ENSB:OZ8pdzZxK_4Zs9o or ENSB:EcRottk656XcngA

7. 3-oxo-pimeloyl-[acp] methyl ester reductase (rxn21861_c0), EC 1.1.1.100
   NADPH + H+ + 3-Ketopimeloyl-ACP-methyl-esters <-> NADP + 3-hydroxypimeloyl-ACP-methyl-esters  (cytosol)
   Genes: ENSB:JdfukLZJtoPhoFI or ENSB:fpadMROtW7xKPxD

8. RXN-11481 (rxn21862_c0), EC 4.2.1.59
   3-hydroxypimeloyl-ACP-methyl-esters -> H2O + Enoylpimeloyl-ACP-methyl-esters  (cytosol)
   Genes: ENSB:BQZs7ebOAH2ubtL

9. RXN-11482 (rxn21863_c0), EC 1.3.1.10
   NADPH + H+ + Enoylpimeloyl-ACP-methyl-esters <-> NADP + O-[S-(6-methoxycarbonylhexanoyl)pantetheine-4'-phosphoryl]-L-serine(1-) residue  (cytosol)
   Genes: ENSB:2fYP0tmOUJIR53E

10. biotin synthase (rxn17731_c0), EC 2.8.1.6
   2 S-Adenosyl-L-methionine + L-Cysteine + Dethiobiotin -> L-Alanine + 2 L-Methionine + BIOT + 2 5'-Deoxyadenosine  (cytosol)
   Genes: ENSB:8DbHraeHAnoYYbE